A KEGG organism pathway
Organism: Caldimonas thermodepolymerans (Prokaryotes > Bacteria > Betaproteobacteria > Caldimonas)
Derived from the reference map by orthology, which does not show that the pathway is active here.

Reaction sequence 1
1. Pyruvate => (S)-2-Acetolactate. (S)-2-Acetolactate + CO2 <=> 2 Pyruvate (R00226, EC 2.2.1.6). Catalysed by acetolactate synthase I/II/III large subunit: IS481_09610, IS481_11070; acetolactate synthase I/III small subunit: ilvN (IS481_11065).
2. (S)-2-Acetolactate <=> 3-Hydroxy-3-methyl-2-oxobutanoic acid (R05071, EC 1.1.1.86). Catalysed by ketol-acid reductoisomerase: ilvC (IS481_11060).
3. 3-Hydroxy-3-methyl-2-oxobutanoic acid => (R)-2,3-Dihydroxy-3-methylbutanoate. (R)-2,3-Dihydroxy-3-methylbutanoate + NADP+ <=> 3-Hydroxy-3-methyl-2-oxobutanoic acid + NADPH + H+ (R04440, EC 1.1.1.86). Catalysed by ketol-acid reductoisomerase: ilvC.
* Alternative to steps 2-3: (S)-2-Acetolactate => (R)-2,3-Dihydroxy-3-methylbutanoate. (R)-2,3-Dihydroxy-3-methylbutanoate + NADP+ <=> (S)-2-Acetolactate + NADPH + H+ (R04439, EC 1.1.1.86). Catalysed by ketol-acid reductoisomerase: ilvC.
4. (R)-2,3-Dihydroxy-3-methylbutanoate => 3-Methyl-2-oxobutanoic acid. (R)-2,3-Dihydroxy-3-methylbutanoate <=> 3-Methyl-2-oxobutanoic acid + H2O (R04441, EC 4.2.1.9). Catalysed by dihydroxy-acid dehydratase: ilvD (IS481_11410).
5. 3-Methyl-2-oxobutanoic acid <=> L-Valine. L-Valine + 2-Oxoglutarate <=> 3-Methyl-2-oxobutanoic acid + L-Glutamate (R01214, EC 2.6.1.42). Catalysed by branched-chain amino acid aminotransferase: IS481_16970.
6. New starting compound: 2-Oxobutanoate => (S)-2-Aceto-2-hydroxybutanoate. Pyruvate + 2-Oxobutanoate <=> (S)-2-Aceto-2-hydroxybutanoate + CO2 (R08648, EC 2.2.1.6). Catalysed by acetolactate synthase I/II/III large subunit: IS481_09610, IS481_11070; acetolactate synthase I/III small subunit: ilvN.
7. (S)-2-Aceto-2-hydroxybutanoate <=> (R)-3-Hydroxy-3-methyl-2-oxopentanoate (R05069, EC 1.1.1.86). Catalysed by ketol-acid reductoisomerase: ilvC.
8. (R)-3-Hydroxy-3-methyl-2-oxopentanoate => (R)-2,3-Dihydroxy-3-methylpentanoate. (R)-2,3-Dihydroxy-3-methylpentanoate + NADP+ <=> (R)-3-Hydroxy-3-methyl-2-oxopentanoate + NADPH + H+ (R05068, EC 1.1.1.86). Catalysed by ketol-acid reductoisomerase: ilvC.
9. (R)-2,3-Dihydroxy-3-methylpentanoate => (S)-3-Methyl-2-oxopentanoic acid. (R)-2,3-Dihydroxy-3-methylpentanoate <=> (S)-3-Methyl-2-oxopentanoic acid + H2O (R05070, EC 4.2.1.9). Catalysed by dihydroxy-acid dehydratase: ilvD.
10. (S)-3-Methyl-2-oxopentanoic acid <=> L-Isoleucine. L-Isoleucine + 2-Oxoglutarate <=> (S)-3-Methyl-2-oxopentanoic acid + L-Glutamate (R02199, EC 2.6.1.42). Catalysed by branched-chain amino acid aminotransferase: IS481_16970.

Reaction sequence 2
1. L-Aspartate => 4-Phospho-L-aspartate. ATP + L-Aspartate <=> ADP + 4-Phospho-L-aspartate (R00480, EC 2.7.2.4). Catalysed by aspartate kinase: IS481_10405.
2. 4-Phospho-L-aspartate => L-Aspartate 4-semialdehyde. L-Aspartate 4-semialdehyde + Orthophosphate + NADP+ <=> 4-Phospho-L-aspartate + NADPH + H+ (R02291, EC 1.2.1.11). Catalysed by aspartate-semialdehyde dehydrogenase: asd (IS481_11795).
3. L-Aspartate 4-semialdehyde => (2S,4S)-4-Hydroxy-2,3,4,5-tetrahydrodipicolinate. L-Aspartate 4-semialdehyde + Pyruvate <=> (2S,4S)-4-Hydroxy-2,3,4,5-tetrahydrodipicolinate + H2O (R10147, EC 4.3.3.7). Catalysed by 4-hydroxy-tetrahydrodipicolinate synthase: IS481_11535.
4. (2S,4S)-4-Hydroxy-2,3,4,5-tetrahydrodipicolinate => 2,3,4,5-Tetrahydrodipicolinate. 2,3,4,5-Tetrahydrodipicolinate + NAD+ + H2O <=> (2S,4S)-4-Hydroxy-2,3,4,5-tetrahydrodipicolinate + NADH + H+ (R04198, EC 1.17.1.8). Catalysed by 4-hydroxy-tetrahydrodipicolinate reductase: dapB (IS481_01755). Alternatively: 2,3,4,5-Tetrahydrodipicolinate + NADP+ + H2O <=> (2S,4S)-4-Hydroxy-2,3,4,5-tetrahydrodipicolinate + NADPH + H+ (R04199, EC 1.17.1.8). Catalysed by 4-hydroxy-tetrahydrodipicolinate reductase: dapB.
5. 2,3,4,5-Tetrahydrodipicolinate => N-Succinyl-2-L-amino-6-oxoheptanedioate. Succinyl-CoA + 2,3,4,5-Tetrahydrodipicolinate + H2O <=> CoA + N-Succinyl-2-L-amino-6-oxoheptanedioate (R04365, EC 2.3.1.117). Catalysed by 2,3,4,5-tetrahydropyridine-2,6-dicarboxylate N-succinyltransferase: dapD (IS481_09350).
6. N-Succinyl-2-L-amino-6-oxoheptanedioate => N-Succinyl-LL-2,6-diaminoheptanedioate. N-Succinyl-LL-2,6-diaminoheptanedioate + 2-Oxoglutarate <=> N-Succinyl-2-L-amino-6-oxoheptanedioate + L-Glutamate (R04475, EC 2.6.1.17). Catalysed by acetylornithine/N-succinyldiaminopimelate aminotransferase: IS481_06080; N-succinyldiaminopimelate aminotransferase: IS481_09345.
7. N-Succinyl-LL-2,6-diaminoheptanedioate => LL-2,6-Diaminoheptanedioate. N-Succinyl-LL-2,6-diaminoheptanedioate + H2O <=> Succinate + LL-2,6-Diaminoheptanedioate (R02734, EC 3.5.1.18). Catalysed by succinyl-diaminopimelate desuccinylase: IS481_04845, dapE (IS481_09360).
8. LL-2,6-Diaminoheptanedioate <=> meso-2,6-Diaminoheptanedioate (R02735, EC 5.1.1.7). Catalysed by diaminopimelate epimerase: dapF (IS481_03450).
9. meso-2,6-Diaminoheptanedioate => L-Lysine. meso-2,6-Diaminoheptanedioate <=> L-Lysine + CO2 (R00451, EC 4.1.1.20). Catalysed by diaminopimelate decarboxylase: lysA (IS481_03470).

Reaction sequence 3
1. Phosphoenolpyruvate + D-Erythrose 4-phosphate => 2-Dehydro-3-deoxy-D-arabino-heptonate 7-phosphate. Phosphoenolpyruvate + D-Erythrose 4-phosphate + H2O <=> 2-Dehydro-3-deoxy-D-arabino-heptonate 7-phosphate + Orthophosphate (R01826, EC 2.5.1.54). Catalysed by 3-deoxy-7-phosphoheptulonate synthase: IS481_18135.
2. 2-Dehydro-3-deoxy-D-arabino-heptonate 7-phosphate => 3-Dehydroquinate. 2-Dehydro-3-deoxy-D-arabino-heptonate 7-phosphate <=> 3-Dehydroquinate + Orthophosphate (R03083, EC 4.2.3.4). Catalysed by 3-dehydroquinate synthase: aroB (IS481_03525).
3. 3-Dehydroquinate => 3-Dehydroshikimate. 3-Dehydroquinate <=> 3-Dehydroshikimate + H2O (R03084, EC 4.2.1.10). Catalysed by 3-dehydroquinate dehydratase II: aroQ (IS481_14515).
4. 3-Dehydroshikimate => Shikimate. Shikimate + NADP+ <=> 3-Dehydroshikimate + NADPH + H+ (R02413, EC 1.1.1.25). Catalysed by shikimate dehydrogenase: aroE (IS481_14495).
5. Shikimate => Shikimate 3-phosphate. ATP + Shikimate <=> ADP + Shikimate 3-phosphate (R02412, EC 2.7.1.71). Catalysed by shikimate kinase: IS481_03515.
6. Shikimate 3-phosphate => 5-O-(1-Carboxyvinyl)-3-phosphoshikimate. Phosphoenolpyruvate + Shikimate 3-phosphate <=> Orthophosphate + 5-O-(1-Carboxyvinyl)-3-phosphoshikimate (R03460, EC 2.5.1.19). Catalysed by 3-phosphoshikimate 1-carboxyvinyltransferase: IS481_06285.
7. 5-O-(1-Carboxyvinyl)-3-phosphoshikimate => Chorismate. 5-O-(1-Carboxyvinyl)-3-phosphoshikimate <=> Chorismate + Orthophosphate (R01714, EC 4.2.3.5). Catalysed by chorismate synthase: aroC (IS481_11210).

Reaction sequence 4 (genes listed for only part of it)
1. 5-Phospho-alpha-D-ribose 1-diphosphate => 1-(5-Phospho-D-ribosyl)-ATP. 1-(5-Phospho-D-ribosyl)-ATP + Diphosphate <=> ATP + 5-Phospho-alpha-D-ribose 1-diphosphate (R01071, EC 2.4.2.17). Catalysed by ATP phosphoribosyltransferase: IS481_15120; ATP phosphoribosyltransferase regulatory subunit: IS481_09890.
2. 1-(5-Phospho-D-ribosyl)-ATP => Phosphoribosyl-AMP. 1-(5-Phospho-D-ribosyl)-ATP + H2O <=> Phosphoribosyl-AMP + Diphosphate (R04035, EC 3.6.1.31). Catalysed by phosphoribosyl-ATP pyrophosphohydrolase: IS481_15080.
3. Phosphoribosyl-AMP => 5-(5-Phospho-D-ribosylaminoformimino)-1-(5-phosphoribosyl)-imidazole-4-carboxamide. Phosphoribosyl-AMP + H2O <=> 5-(5-Phospho-D-ribosylaminoformimino)-1-(5-phosphoribosyl)-imidazole-4-carboxamide (R04037, EC 3.5.4.19). Catalysed by phosphoribosyl-AMP cyclohydrolase: hisI (IS481_15085).
4. 5-(5-Phospho-D-ribosylaminoformimino)-1-(5-phosphoribosyl)-imidazole-4-carboxamide <=> N-(5'-Phospho-D-1'-ribulosylformimino)-5-amino-1-(5''-phospho-D-ribosyl)-4-imidazolecarboxamide (R04640, EC 5.3.1.16). Catalysed by phosphoribosylformimino-5-aminoimidazole carboxamide ribotide isomerase: hisA (IS481_15095).
5. N-(5'-Phospho-D-1'-ribulosylformimino)-5-amino-1-(5''-phospho-D-ribosyl)-4-imidazolecarboxamide => D-erythro-1-(Imidazol-4-yl)glycerol 3-phosphate. N-(5'-Phospho-D-1'-ribulosylformimino)-5-amino-1-(5''-phospho-D-ribosyl)-4-imidazolecarboxamide + L-Glutamine <=> D-erythro-1-(Imidazol-4-yl)glycerol 3-phosphate + 1-(5'-Phosphoribosyl)-5-amino-4-imidazolecarboxamide + L-Glutamate (R04558, EC 4.3.2.10). Catalysed by imidazole glycerol-phosphate synthase subunit HisF: hisF (IS481_15090); imidazole glycerol-phosphate synthase subunit HisH: hisH (IS481_15100).
6. D-erythro-1-(Imidazol-4-yl)glycerol 3-phosphate => 3-(Imidazol-4-yl)-2-oxopropyl phosphate. D-erythro-1-(Imidazol-4-yl)glycerol 3-phosphate <=> 3-(Imidazol-4-yl)-2-oxopropyl phosphate + H2O (R03457, EC 4.2.1.19). Catalysed by imidazoleglycerol-phosphate dehydratase: hisB (IS481_15105).
7. 3-(Imidazol-4-yl)-2-oxopropyl phosphate => L-Histidinol phosphate. L-Histidinol phosphate + 2-Oxoglutarate <=> 3-(Imidazol-4-yl)-2-oxopropyl phosphate + L-Glutamate (R03243, EC 2.6.1.9). Catalysed by histidinol-phosphate aminotransferase: IS481_15110.
8. L-Histidinol phosphate => L-Histidinol. Reaction R03013. No gene is listed for this step.
9. L-Histidinol => L-Histidinal. L-Histidinol + NAD+ <=> L-Histidinal + NADH + H+ (R03012, EC 1.1.1.23). Catalysed by histidinol dehydrogenase: hisD (IS481_15115).
10. L-Histidinal => L-Histidine. L-Histidinal + H2O + NAD+ <=> L-Histidine + NADH + H+ (R01163, EC 1.1.1.23). Catalysed by histidinol dehydrogenase: hisD.

Reaction sequence 5
1. Chorismate => Anthranilate. Chorismate + Ammonia <=> Anthranilate + Pyruvate + H2O (R00985, EC 4.1.3.27). Catalysed by anthranilate synthase component I: IS481_16130; anthranilate synthase component II: IS481_16020. Alternatively: Chorismate + L-Glutamine <=> Anthranilate + Pyruvate + L-Glutamate (R00986, EC 4.1.3.27). Catalysed by anthranilate synthase component I: IS481_16130; anthranilate synthase component II: IS481_16020.
2. Anthranilate => N-(5-Phospho-D-ribosyl)anthranilate. N-(5-Phospho-D-ribosyl)anthranilate + Diphosphate <=> Anthranilate + 5-Phospho-alpha-D-ribose 1-diphosphate (R01073, EC 2.4.2.18). Catalysed by anthranilate phosphoribosyltransferase: trpD (IS481_16015).
3. N-(5-Phospho-D-ribosyl)anthranilate <=> 1-(2-Carboxyphenylamino)-1-deoxy-D-ribulose 5-phosphate (R03509, EC 5.3.1.24). Catalysed by phosphoribosylanthranilate isomerase: IS481_11780.
4. 1-(2-Carboxyphenylamino)-1-deoxy-D-ribulose 5-phosphate => Indoleglycerol phosphate. 1-(2-Carboxyphenylamino)-1-deoxy-D-ribulose 5-phosphate <=> Indoleglycerol phosphate + CO2 + H2O (R03508, EC 4.1.1.48). Catalysed by indole-3-glycerol phosphate synthase: trpC (IS481_16010).
5. Indoleglycerol phosphate => L-Tryptophan. L-Serine + Indoleglycerol phosphate <=> L-Tryptophan + D-Glyceraldehyde 3-phosphate + H2O (R02722, EC 4.2.1.20). Catalysed by tryptophan synthase alpha chain: IS481_11770; tryptophan synthase beta chain: trpB (IS481_11775).

Reaction sequence 6
1. Glycerone phosphate <=> D-Glyceraldehyde 3-phosphate. D-Glyceraldehyde 3-phosphate <=> Glycerone phosphate (R01015, EC 5.3.1.1). Catalysed by triosephosphate isomerase (TIM): IS481_11345.
2. D-Glyceraldehyde 3-phosphate <=> 3-Phospho-D-glyceroyl phosphate. D-Glyceraldehyde 3-phosphate + Orthophosphate + NAD+ <=> 3-Phospho-D-glyceroyl phosphate + NADH + H+ (R01061, EC 1.2.1.12). Catalysed by glyceraldehyde 3-phosphate dehydrogenase (phosphorylating): gap (IS481_01955).
3. 3-Phospho-D-glyceroyl phosphate <=> 3-Phospho-D-glycerate. ATP + 3-Phospho-D-glycerate <=> ADP + 3-Phospho-D-glyceroyl phosphate (R01512, EC 2.7.2.3). Catalysed by phosphoglycerate kinase: IS481_03380.
4. 3-Phospho-D-glycerate <=> 2-Phospho-D-glycerate. 2-Phospho-D-glycerate <=> 3-Phospho-D-glycerate (R01518, EC 5.4.2.11). Catalysed by 2,3-bisphosphoglycerate-dependent phosphoglycerate mutase: gpmA (IS481_14385); 2,3-bisphosphoglycerate-dependent phosphoglycerate mutase: IS481_15380.
5. 2-Phospho-D-glycerate <=> Phosphoenolpyruvate. 2-Phospho-D-glycerate <=> Phosphoenolpyruvate + H2O (R00658, EC 4.2.1.11). Catalysed by enolase 1/2/3: eno (IS481_06940).
6. Phosphoenolpyruvate => Pyruvate. ATP + Pyruvate <=> ADP + Phosphoenolpyruvate (R00200, EC 2.7.1.40). Catalysed by pyruvate kinase: pyk (IS481_03375).

Reaction sequence 7
1. L-Aspartate => 4-Phospho-L-aspartate. Reaction R00480 (IS481_10405), as in step 1 of reaction sequence 2.
2. 4-Phospho-L-aspartate => L-Aspartate 4-semialdehyde. Reaction R02291 (asd), as in step 2 of reaction sequence 2.
3. L-Aspartate 4-semialdehyde => L-Homoserine. L-Homoserine + NAD+ <=> L-Aspartate 4-semialdehyde + NADH + H+ (R01773, EC 1.1.1.3). Catalysed by homoserine dehydrogenase: IS481_09690. Alternatively: L-Homoserine + NADP+ <=> L-Aspartate 4-semialdehyde + NADPH + H+ (R01775, EC 1.1.1.3). Catalysed by homoserine dehydrogenase: IS481_09690.
4. L-Homoserine => O-Phospho-L-homoserine. ATP + L-Homoserine <=> ADP + O-Phospho-L-homoserine (R01771, EC 2.7.1.39). Catalysed by homoserine kinase type II: IS481_05800.
5. O-Phospho-L-homoserine => L-Threonine. O-Phospho-L-homoserine + H2O <=> L-Threonine + Orthophosphate (R01466, EC 4.2.3.1). Catalysed by threonine synthase: IS481_09685.

Reaction sequence 8
1. L-Glutamate => N-Acetyl-L-glutamate. Acetyl-CoA + L-Glutamate <=> CoA + N-Acetyl-L-glutamate (R00259, EC 2.3.1.1). Catalysed by glutamate N-acetyltransferase / amino-acid N-acetyltransferase: argJ (IS481_03740); amino-acid N-acetyltransferase: argA (IS481_10165).
2. N-Acetyl-L-glutamate => N-Acetyl-L-glutamate 5-phosphate. ATP + N-Acetyl-L-glutamate <=> ADP + N-Acetyl-L-glutamate 5-phosphate (R02649, EC 2.7.2.8). Catalysed by acetylglutamate kinase: argB (IS481_03760).
3. N-Acetyl-L-glutamate 5-phosphate => N-Acetyl-L-glutamate 5-semialdehyde. N-Acetyl-L-glutamate 5-semialdehyde + Orthophosphate + NADP+ <=> N-Acetyl-L-glutamate 5-phosphate + NADPH + H+ (R03443, EC 1.2.1.38). Catalysed by N-acetyl-gamma-glutamyl-phosphate reductase: IS481_15670.
4. N-Acetyl-L-glutamate 5-semialdehyde => N-Acetylornithine. N-Acetylornithine + 2-Oxoglutarate <=> N-Acetyl-L-glutamate 5-semialdehyde + L-Glutamate (R02283, EC 2.6.1.11). Catalysed by acetylornithine/N-succinyldiaminopimelate aminotransferase: IS481_06080.
5. N-Acetylornithine => L-Ornithine. N-Acetylornithine + L-Glutamate <=> L-Ornithine + N-Acetyl-L-glutamate (R02282, EC 2.3.1.35). Catalysed by glutamate N-acetyltransferase / amino-acid N-acetyltransferase: argJ.

Reaction sequence 9
1. D-Fructose 6-phosphate + D-Glyceraldehyde 3-phosphate <=> D-Erythrose 4-phosphate + D-Xylulose 5-phosphate (R01067, EC 2.2.1.1). Catalysed by transketolase: tkt (IS481_01950).
2. D-Erythrose 4-phosphate + D-Fructose 6-phosphate <=> Sedoheptulose 7-phosphate + D-Glyceraldehyde 3-phosphate. Sedoheptulose 7-phosphate + D-Glyceraldehyde 3-phosphate <=> D-Erythrose 4-phosphate + D-Fructose 6-phosphate (R08575, EC 2.2.1.2). Catalysed by transaldolase: tal (IS481_03590).
3. Sedoheptulose 7-phosphate + D-Glyceraldehyde 3-phosphate <=> D-Ribose 5-phosphate + D-Xylulose 5-phosphate (R01641, EC 2.2.1.1). Catalysed by transketolase: tkt.
4. D-Xylulose 5-phosphate <=> D-Ribulose 5-phosphate. D-Ribulose 5-phosphate <=> D-Xylulose 5-phosphate (R01529, EC 5.1.3.1). Catalysed by ribulose-phosphate 3-epimerase: rpe (IS481_16145).
5. D-Ribulose 5-phosphate <=> D-Ribose 5-phosphate. D-Ribose 5-phosphate <=> D-Ribulose 5-phosphate (R01056, EC 5.3.1.6). Catalysed by ribose 5-phosphate isomerase A: rpiA (IS481_07365).

Reaction sequence 10
1. 3-Phospho-D-glycerate <=> 3-Phosphonooxypyruvate. 3-Phospho-D-glycerate + NAD+ <=> 3-Phosphonooxypyruvate + NADH + H+ (R01513, EC 1.1.1.95). Catalysed by D-3-phosphoglycerate dehydrogenase / 2-oxoglutarate reductase: serA (IS481_01805), IS481_08680.
2. 3-Phosphonooxypyruvate <=> O-Phospho-L-serine. O-Phospho-L-serine + 2-Oxoglutarate <=> 3-Phosphonooxypyruvate + L-Glutamate (R04173, EC 2.6.1.52). Catalysed by phosphoserine aminotransferase: serC (IS481_06300).
3. O-Phospho-L-serine => L-Serine. O-Phospho-L-serine + H2O <=> L-Serine + Orthophosphate (R00582, EC 3.1.3.3). Catalysed by phosphoserine phosphatase: serB (IS481_09485).

Reaction sequence 11
1. Chorismate <=> Prephenate (R01715, EC 5.4.99.5). Catalysed by chorismate mutase / prephenate dehydratase: pheA (IS481_06295).
2. Prephenate => Phenylpyruvate. Prephenate <=> Phenylpyruvate + H2O + CO2 (R01373, EC 4.2.1.51). Catalysed by chorismate mutase / prephenate dehydratase: pheA.
3. Phenylpyruvate => L-Phenylalanine. L-Phenylalanine + 2-Oxoglutarate <=> Phenylpyruvate + L-Glutamate (R00694, EC 2.6.1.57, 2.6.1.9). Catalysed by histidinol-phosphate aminotransferase: IS481_15110; aromatic-amino-acid transaminase: IS481_07135.

Reaction sequence 12
1. Chorismate => Prephenate. Reaction R01715 (pheA), as in step 1 of reaction sequence 11.
2. Prephenate => 3-(4-Hydroxyphenyl)pyruvate. Prephenate + NAD+ <=> 3-(4-Hydroxyphenyl)pyruvate + CO2 + NADH + H+ (R01728, EC 1.3.1.12). Catalysed by prephenate dehydrogenase: IS481_06290.
3. 3-(4-Hydroxyphenyl)pyruvate => L-Tyrosine. L-Tyrosine + 2-Oxoglutarate <=> 3-(4-Hydroxyphenyl)pyruvate + L-Glutamate (R00734, EC 2.6.1.57, 2.6.1.9). Catalysed by histidinol-phosphate aminotransferase: IS481_15110; aromatic-amino-acid transaminase: IS481_07135.

Reaction sequence 13
1. Oxaloacetate + Acetyl-CoA => Citrate. Citrate + CoA <=> Acetyl-CoA + H2O + Oxaloacetate (R00351, EC 2.3.3.1, 2.3.3.5). Catalysed by citrate synthase: IS481_11820; 2-methylcitrate synthase: prpC (IS481_11870).
2. Citrate => Isocitrate. Citrate <=> cis-Aconitate + H2O (R01325, EC 4.2.1.3). Catalysed by aconitate hydratase: acnA (IS481_11905); aconitate hydratase 2 / 2-methylisocitrate dehydratase: acnB (IS481_11890). Then: Isocitrate <=> cis-Aconitate + H2O (R01900, EC 4.2.1.3). Catalysed by aconitate hydratase: acnA; aconitate hydratase 2 / 2-methylisocitrate dehydratase: acnB. Alternatively: Citrate <=> Isocitrate (R01324, EC 4.2.1.3). Catalysed by aconitate hydratase: acnA; aconitate hydratase 2 / 2-methylisocitrate dehydratase: acnB.
3. Isocitrate => 2-Oxoglutarate. Isocitrate + NADP+ <=> Oxalosuccinate + NADPH + H+ (R01899, EC 1.1.1.42). Catalysed by isocitrate dehydrogenase: icd (IS481_10565). Then: Oxalosuccinate <=> 2-Oxoglutarate + CO2 (R00268, EC 1.1.1.42). Catalysed by isocitrate dehydrogenase: icd. Alternatively: Isocitrate + NADP+ <=> 2-Oxoglutarate + CO2 + NADPH + H+ (R00267, EC 1.1.1.42). Catalysed by isocitrate dehydrogenase: icd.

Reaction sequence 14
1. L-Glutamate => L-Glutamyl 5-phosphate. ATP + L-Glutamate <=> ADP + L-Glutamyl 5-phosphate (R00239, EC 2.7.2.11). Catalysed by glutamate 5-kinase: IS481_03850.
2. L-Glutamyl 5-phosphate => L-Glutamate 5-semialdehyde. L-Glutamate 5-semialdehyde + Orthophosphate + NADP+ <=> L-Glutamyl 5-phosphate + NADPH + H+ (R03313, EC 1.2.1.41). Catalysed by glutamate-5-semialdehyde dehydrogenase: IS481_02020.
3. L-Glutamate 5-semialdehyde => (S)-1-Pyrroline-5-carboxylate. L-Glutamate 5-semialdehyde <=> (S)-1-Pyrroline-5-carboxylate + H2O (R03314). Non-enzymatic.
4. (S)-1-Pyrroline-5-carboxylate => L-Proline. L-Proline + NADP+ <=> (S)-1-Pyrroline-5-carboxylate + NADPH + H+ (R01251, EC 1.5.1.2). Catalysed by pyrroline-5-carboxylate reductase: IS481_17225.

Reaction sequence 15
1. Carbamoyl phosphate + L-Ornithine => L-Citrulline. Carbamoyl phosphate + L-Ornithine <=> Orthophosphate + L-Citrulline (R01398, EC 2.1.3.3). Catalysed by ornithine carbamoyltransferase: argF (IS481_06075).
2. L-Citrulline + L-Aspartate => N-(L-Arginino)succinate. ATP + L-Citrulline + L-Aspartate <=> AMP + Diphosphate + N-(L-Arginino)succinate (R01954, EC 6.3.4.5). Catalysed by argininosuccinate synthase: argG (IS481_06035).
3. N-(L-Arginino)succinate => L-Arginine + Fumarate. N-(L-Arginino)succinate <=> Fumarate + L-Arginine (R01086, EC 4.3.2.1). Catalysed by argininosuccinate lyase: argH (IS481_13015).

Reaction sequence 16 (genes listed for only part of it)
1. L-Aspartate => 4-Phospho-L-aspartate. Reaction R00480 (IS481_10405), as in step 1 of reaction sequence 2.
2. 4-Phospho-L-aspartate => L-Aspartate 4-semialdehyde. Reaction R02291 (asd), as in step 2 of reaction sequence 2.
3. L-Aspartate 4-semialdehyde => L-Homoserine. Reaction R01773 (IS481_09690), as in step 3 of reaction sequence 7. Alternatively: Reaction R01775 (IS481_09690), as in step 3 of reaction sequence 7.
4. L-Homoserine => O-Succinyl-L-homoserine. Succinyl-CoA + L-Homoserine <=> CoA + O-Succinyl-L-homoserine (R01777, EC 2.3.1.46). Catalysed by homoserine O-acetyltransferase/O-succinyltransferase: IS481_00580.
5. O-Succinyl-L-homoserine => L-Cystathionine. Reaction R03260. No gene is listed for this step.
6. From the product of step 3: L-Homoserine => O-Phospho-L-homoserine. Reaction R01771 (IS481_05800), as in step 4 of reaction sequence 7.
7. O-Phospho-L-homoserine => L-Cystathionine. Reaction R13363. No gene is listed for this step.
8. L-Cystathionine => L-Homocysteine. L-Cystathionine + H2O <=> L-Homocysteine + Ammonia + Pyruvate (R01286, EC 4.4.1.13). Catalysed by cysteine-S-conjugate beta-lyase: IS481_08370.
9. L-Homocysteine => L-Methionine. 5-Methyltetrahydrofolate + L-Homocysteine <=> Tetrahydrofolate + L-Methionine (R00946, EC 2.1.1.13). Catalysed by 5-methyltetrahydrofolate--homocysteine methyltransferase: metH (IS481_16560), IS481_16575. Alternatively: 5-Methyltetrahydropteroyltri-L-glutamate + L-Homocysteine <=> Tetrahydropteroyltri-L-glutamate + L-Methionine (R04405, EC 2.1.1.14). Catalysed by 5-methyltetrahydropteroyltriglutamate--homocysteine methyltransferase: metE (IS481_00160).

Reaction sequence 17 (genes listed for only part of it)
1. Pyruvate => (R)-2-Methylmalate. Reaction R07399. No gene is listed for this step.
2. (R)-2-Methylmalate => 2-Methylmaleate. (R)-2-Methylmalate <=> 2-Methylmaleate + H2O (R03896, EC 4.2.1.35). Catalysed by 3-isopropylmalate/(R)-2-methylmalate dehydratase large subunit: leuC (IS481_11815); 3-isopropylmalate/(R)-2-methylmalate dehydratase small subunit: leuD (IS481_11805).
3. 2-Methylmaleate => D-erythro-3-Methylmalate. 2-Methylmaleate + H2O <=> D-erythro-3-Methylmalate (R03898, EC 4.2.1.35). Catalysed by 3-isopropylmalate/(R)-2-methylmalate dehydratase large subunit: leuC; 3-isopropylmalate/(R)-2-methylmalate dehydratase small subunit: leuD.
4. D-erythro-3-Methylmalate => 2-Oxobutanoate. 2-Oxobutanoate + CO2 + NADH + H+ <=> D-erythro-3-Methylmalate + NAD+ (R00994, EC 1.1.1.85). Catalysed by 3-isopropylmalate dehydrogenase: leuB (IS481_11800).

Reaction sequence 18 (genes listed for only part of it)
1. D-Ribulose 5-phosphate + Formaldehyde <=> D-arabino-Hex-3-ulose 6-phosphate. Reaction R05338. No gene is listed for this step.
2. D-arabino-Hex-3-ulose 6-phosphate <=> D-Fructose 6-phosphate. Reaction R05339. No gene is listed for this step.
3. D-Fructose 6-phosphate <=> D-Fructose 1,6-bisphosphate. ATP + D-Fructose 6-phosphate <=> ADP + D-Fructose 1,6-bisphosphate (R00756, EC 2.7.1.11). Catalysed by ATP-dependent phosphofructokinase / diphosphate-dependent phosphofructokinase: IS481_12325.
4. D-Fructose 1,6-bisphosphate <=> D-Glyceraldehyde 3-phosphate. D-Fructose 1,6-bisphosphate <=> Glycerone phosphate + D-Glyceraldehyde 3-phosphate (R01068, EC 4.1.2.13). Catalysed by fructose-bisphosphate aldolase, class II: IS481_03365.

Further reactions
* L-Threonine => 2-Oxobutanoate. L-Threonine <=> 2-Oxobutanoate + Ammonia (R00996, EC 4.3.1.19). Catalysed by threonine dehydratase: ilvA (IS481_15470).
* L-Methionine => S-Adenosyl-L-methionine. Orthophosphate + Diphosphate + S-Adenosyl-L-methionine <=> ATP + L-Methionine + H2O (R00177, EC 2.5.1.6). Catalysed by S-adenosylmethionine synthetase: IS481_03435.
* S-Adenosyl-L-homocysteine => S-Ribosyl-L-homocysteine. S-Adenosyl-L-homocysteine + H2O <=> S-Ribosyl-L-homocysteine + Adenine (R00194, EC 3.2.2.9). Catalysed by adenosylhomocysteine nucleosidase: IS481_01030.
* L-Arginine => L-Ornithine + Urea. L-Arginine + H2O <=> L-Ornithine + Urea (R00551, EC 3.5.3.1). Catalysed by arginase: rocF (IS481_05220).
* Prephenate => L-Arogenate. Oxaloacetate + L-Arogenate <=> L-Aspartate + Prephenate (R01731, EC 2.6.1.57). Catalysed by aromatic-amino-acid transaminase: IS481_07135.
* L-Arogenate => L-Phenylalanine. L-Arogenate <=> L-Phenylalanine + H2O + CO2 (R00691, EC 4.2.1.51). Catalysed by chorismate mutase / prephenate dehydratase: pheA.
* L-Serine => O-Acetyl-L-serine. L-Serine + Acetyl-CoA <=> O-Acetyl-L-serine + CoA (R00586, EC 2.3.1.30). Catalysed by serine O-acetyltransferase: cysE (IS481_06980), cysE (IS481_12305).
* D-Ribose 5-phosphate => 5-Phospho-alpha-D-ribose 1-diphosphate. ATP + D-Ribose 5-phosphate <=> AMP + 5-Phospho-alpha-D-ribose 1-diphosphate (R01049, EC 2.7.6.1). Catalysed by ribose-phosphate pyrophosphokinase: IS481_14640.
* 3-Methyl-2-oxobutanoic acid => alpha-Isopropylmalate. alpha-Isopropylmalate + CoA <=> Acetyl-CoA + 3-Methyl-2-oxobutanoic acid + H2O (R01213, EC 2.3.3.13). Catalysed by 2-isopropylmalate synthase: IS481_11045, leuA (IS481_16310).
* alpha-Isopropylmalate => (2R,3S)-3-Isopropylmalate. (2R,3S)-3-Isopropylmalate <=> alpha-Isopropylmalate (R10170, EC 4.2.1.33). Catalysed by 3-isopropylmalate/(R)-2-methylmalate dehydratase large subunit: leuC; 3-isopropylmalate/(R)-2-methylmalate dehydratase small subunit: leuD.
* (2R,3S)-3-Isopropylmalate => 4-Methyl-2-oxopentanoate. (2R,3S)-3-Isopropylmalate + NAD+ <=> 4-Methyl-2-oxopentanoate + CO2 + NADH + H+ (R10052, EC 1.1.1.85). Catalysed by 3-isopropylmalate dehydrogenase: leuB.
* L-Aspartate => L-Asparagine. ATP + L-Aspartate + L-Glutamine + H2O <=> AMP + Diphosphate + L-Asparagine + L-Glutamate (R00578, EC 6.3.5.4). Catalysed by asparagine synthase (glutamine-hydrolysing): IS481_07260, asnB (IS481_07270).
* L-Glutamine => L-Glutamate. 2 L-Glutamate + NADP+ <=> L-Glutamine + 2-Oxoglutarate + NADPH + H+ (R00114, EC 1.4.1.13). Catalysed by glutamate synthase (NADPH) large chain: IS481_03540; glutamate synthase (NADPH) small chain: IS481_03545.
* L-Threonine <=> Glycine. L-Threonine <=> Glycine + Acetaldehyde (R00751, EC 4.1.2.48). Catalysed by threonine aldolase: IS481_11190.
* Glycine <=> L-Serine. 5,10-Methylenetetrahydrofolate + Glycine + H2O <=> Tetrahydrofolate + L-Serine (R00945, EC 2.1.2.1). Catalysed by glycine hydroxymethyltransferase: IS481_12735.
* L-Serine => Pyruvate. L-Serine <=> Pyruvate + Ammonia (R00220, EC 4.3.1.17, 4.3.1.19). Catalysed by L-serine dehydratase: IS481_11195; threonine dehydratase: ilvA.
* 2-Oxoglutarate <=> L-Glutamate. L-Alanine + 2-Oxoglutarate <=> Pyruvate + L-Glutamate (R00258, EC 2.6.1.2). Catalysed by alanine-synthesizing transaminase: IS481_09695.
* (S)-1-Pyrroline-5-carboxylate => L-Proline. L-Proline + NAD+ <=> (S)-1-Pyrroline-5-carboxylate + NADH + H+ (R01248, EC 1.5.1.2). Catalysed by pyrroline-5-carboxylate reductase: IS481_17225.
* L-Phenylalanine => L-Tyrosine. Tetrahydrobiopterin + L-Phenylalanine + Oxygen <=> Dihydrobiopterin + L-Tyrosine + H2O (R01795, EC 1.14.16.1). Catalysed by phenylalanine-4-hydroxylase: IS481_15295.
* O-Acetyl-L-serine => S-Sulfo-L-cysteine. O-Acetyl-L-serine + Thiosulfate <=> S-Sulfo-L-cysteine + Acetate (R03132, EC 2.5.1.144). Catalysed by S-sulfo-L-cysteine synthase (O-acetyl-L-serine-dependent): cysM (IS481_05695).
* L-Histidinol => L-Histidine. L-Histidinol + 2 NAD+ + H2O <=> L-Histidine + 2 NADH + 2 H+ (R01158, EC 1.1.1.23). Catalysed by histidinol dehydrogenase: hisD.
* L-Leucine <=> 4-Methyl-2-oxopentanoate. L-Leucine + 2-Oxoglutarate <=> 4-Methyl-2-oxopentanoate + L-Glutamate (R01090, EC 2.6.1.42). Catalysed by branched-chain amino acid aminotransferase: IS481_16970.

Name of this pathway: Biosynthesis of amino acids - Caldimonas thermodepolymerans
KEGG pathway sthm01230
Class: Pathway map

This map presents a modular architecture of the biosynthesis pathways of twenty amino acids, which may be viewed as consisting of the core part and its extensions. The core part is the KEGG module for conversion of three-carbon compounds from glyceraldehyde-3P to pyruvate, together with the pathways around serine and glycine. This KEGG module is the most conserved one in the KEGG MODULE database and is found in almost all the completely sequenced genomes. The extensions are the pathways containing the reaction modules RM001, RM033, RM032, and RM002 for biosynthesis of branched-chain amino acids (left) and basic amino acids (bottom), and the pathways for biosynthesis of histidine and aromatic amino acids (top right). It is interesting to note that the so-called essential amino acids that cannot be synthesized in human and other organisms generally appear in these extensions. Furthermore, the bottom extension of basic amino acids appears to be most divergent containing multiple pathways for lysine biosynthesis and multiple gene sets for arginine biosynthesis.

Modules complete in this genome
* Valine/isoleucine biosynthesis, pyruvate => valine / 2-oxobutanoate => isoleucine (M00019)
* Serine biosynthesis, glycerate-3P => serine (M00020)
* Shikimate pathway, phosphoenolpyruvate + erythrose-4P => chorismate (M00022)
* Tryptophan biosynthesis, chorismate => tryptophan (M00023)
* Phenylalanine biosynthesis, chorismate => phenylpyruvate => phenylalanine (M00024)
* Tyrosine biosynthesis, chorismate => HPP => tyrosine (M00025)
* Histidine biosynthesis, PRPP => histidine (M00026)
* Ornithine biosynthesis, glutamate => ornithine (M00028)
* Citrate cycle, first carbon oxidation, oxaloacetate => 2-oxoglutarate (M00010)
* Glycolysis, core module involving three-carbon compounds (M00002)
* PRPP biosynthesis, ribose-5P => PRPP (M00005)
* Pentose phosphate pathway, non-oxidative phase, fructose-6P => ribose-5P (M00007)
* Proline biosynthesis, glutamate => proline (M00015)
* Lysine biosynthesis, succinyl-DAP pathway, aspartate => lysine (M00016)
* Threonine biosynthesis, aspartate => homoserine => threonine (M00018)
* Isoleucine biosynthesis, threonine => 2-oxobutanoate => isoleucine (M00570)
* Leucine biosynthesis, 2-oxoisovalerate => 2-oxoisocaproate (M00432)
* Arginine biosynthesis, ornithine => arginine (M00844)
